One subsystem of Path2Models BMID000000142762, a genome-scale metabolic model of Neisseria meningitidis serogroup C (strain 8013): 2 reactions and 1 gene.
The model assigns no subsystems; reactions are grouped by the KEGG pathway of their KEGG reaction, so a group may be only a fragment of its pathway. Arrows are two-way because the pipeline did not curate directions.

1. R07859, EC 3.1.1.4
   alpha-linolenate + 1-acylglycerophosphocholine <=> a 1,2-diacyl-sn-glycero-3-phosphocholine + H2O  (intracellular)
   Genes: NMV_0510

2. R07860, EC 3.1.1.32
   2-acylglycerophosphocholine + alpha-linolenate <=> a 1,2-diacyl-sn-glycero-3-phosphocholine + H2O  (intracellular)
   Genes: NMV_0510

Subsystem: alpha-Linolenic acid metabolism